Amino Acid Metabolism in an organism or community that the file does not name
Subsystem of CS_bin_15_pep (JianfengLiu1/Biohydrogen_GEMs_iMeta), a genome-scale metabolic model of an organism or community that the file does not name. It holds 33 reactions and 6 genes.
The model file names no subsystems; reactions are grouped by the subsystem or pathway that their identifiers have in BiGG, VMH, KEGG or MetaCyc, so a group may be only a fragment of its pathway.

reaction | equation | compartment | EC | gene rule | PMID
ACSERHS: O3-Acetyl-L-serine acetate-lyase (adding hydrogen sulfide) | O-Acetyl-L-serine + Reduced thioredoxin + Thiosulfate => Acetate + L-Cysteine + Sulfite + Oxidized thioredoxin + H+ | cytosol | - | CS_bin_15_GM002128 | -
GLYCYSAP: Gly-Cys aminopeptidase | Gly-Cys + H2O <=> L-Cysteine + Glycine + H+ | cytosol | - | CS_bin_15_GM000122 | -
AMPEP1: Aminopeptidase | Gly asn L + H2O <=> L-Asparagine + Glycine | cytosol | - | CS_bin_15_GM000122 | -
AMPEP10: Aminopeptidase | Gly asp L + H2O <=> L-Aspartate + Glycine | cytosol | - | CS_bin_15_GM000122 | -
AMPEP13: Aminopeptidase | Ala L asp L + H2O <=> L-Alanine + L-Aspartate | cytosol | - | CS_bin_15_GM000122 | -
ALAD_L: L-alanine dehydrogenase | L-Alanine + H2O + NAD+ => H+ + NADH + Ammonium + Pyruvate | cytosol | 1.4.1.1 | CS_bin_15_GM000737 | -
AMPEP12: Aminopeptidase | Ala-Gln + H2O <=> L-Alanine + L-Glutamine | cytosol | - | CS_bin_15_GM000122 | -
AMPEP14: Aminopeptidase | H2O + H+ + Met L ala L C8H16N2O3S <=> L-Alanine + L-Methionine | cytosol | - | CS_bin_15_GM000122 | -
AMPEP2: Aminopeptidase | Ala-L-Thr-L + H2O <=> L-Alanine + L-Threonine | cytosol | - | CS_bin_15_GM000122 | -
AMPEP4: Aminopeptidase | L-alanylglycine + H2O <=> L-Alanine + Glycine | cytosol | - | CS_bin_15_GM000122 | -
AMPEP5: Aminopeptidase | Ala L glu L + H2O <=> L-Alanine + L-Glutamate | cytosol | - | CS_bin_15_GM000122 | -
AMPEP6: Aminopeptidase | Ala-Leu + H2O <=> L-Alanine + L-Leucine | cytosol | - | CS_bin_15_GM000122 | -
AMPEP7: Aminopeptidase | Ala-His + H2O <=> L-Alanine + L-Histidine | cytosol | - | CS_bin_15_GM000122 | -
GLYLEUAP: Gly-Leu aminopeptidase | Gly-Leu + H2O <=> Glycine + L-Leucine + H+ | cytosol | - | CS_bin_15_GM000122 | -
AMPEP3: Aminopeptidase | Gly-Gln + H2O <=> L-Glutamine + Glycine | cytosol | - | CS_bin_15_GM000122 | -
AMPEP8: Aminopeptidase | Gly glu L + H2O <=> L-Glutamate + Glycine | cytosol | - | CS_bin_15_GM000122 | -
ORNTAC: Ornithine transacetylase | N2-Acetyl-L-ornithine + L-Glutamate <=> N-Acetyl-L-glutamate + Ornithine | cytosol | 2.3.1.35 | - | -
OCBT_2: Ornithine carbamoyltransferase | Carbamoyl phosphate + Ornithine <=> L-Citrulline + H+ + Phosphate | cytosol | - | CS_bin_15_GM001808 | -
ARGSS2: Argininosuccinate synthase, reversible | L-Aspartate + ATP + L-Citrulline => AMP + N(omega)-(L-Arginino)succinate + Diphosphate | cytosol | - | - | -
AMPEP9: Aminopeptidase | Gly-Met + H2O <=> Glycine + L-Methionine | cytosol | - | CS_bin_15_GM000122 | -
GLYPHEAP: Gly-Phe aminopeptidase | Gly-Phe + H2O <=> Glycine + L-Phenylalanine + H+ | cytosol | - | CS_bin_15_GM000122 | -
GLYTYRAP: Gly-Try aminopeptidase | Gly-Tyr + H2O <=> Glycine + L-Tyrosine + H+ | cytosol | - | CS_bin_15_GM000122 | -
AMPEP11: Aminopeptidase | Gly pro L C7H12N2O3 + H2O => Glycine + H+ + L-Proline | cytosol | - | CS_bin_15_GM000122 | -
AMPEP16: Aminopeptidase | H2O + Lysine-glutamine-glycine tripeptide => L-Glutamate + Glycine + L-Lysine | cytosol | - | CS_bin_15_GM000122 | -
AMPEP17: Aminopeptidase | Glycine-glycine-glutamine tripeptide + H2O => L-Glutamine + 2 Glycine | cytosol | - | CS_bin_15_GM000122 | -
AMPEP18: Aminopeptidase | H2O + Serine-glutamine-glycine tripeptide => L-Glutamate + Glycine + L-Serine | cytosol | - | CS_bin_15_GM000122 | -
CSPMDDH: Carboxyspermidine dehydrogenase | L-Aspartate 4-semialdehyde + H+ + NADPH + Putrescine => Carboxyspermidine + H2O + NADP+ | cytosol | 1.5.1.43 | - | -
CSPMDDC: Carboxynorspermidine decarboxylase | Carboxyspermidine + H+ => CO2 + Spermidine | cytosol | 4.1.1.96 | CS_bin_15_GM000111 | -
DHQS_2: 3-dehydroquinate synthase | 2-Dehydro-3-deoxy-D-arabino-heptonate 7-phosphate => 3-Dehydroquinate + Phosphate | cytosol | - | CS_bin_15_GM000173 | -
MHPGLUT2: 5-methyltetrahydropteroyltriglutamate methyltransferase | S-Adenosyl-L-homocysteine + H+ + 5 Methyltetrahydropteroyltri L glutamate C25H36N8O12 <=> S-Adenosyl-L-methionine + Tetrahydropteroyltri L glutamate C24H34N8O12 | cytosol | - | - | -
SHKK_1: Shikimate kinase | ATP + Shikimate => ADP + Shikimate 5-phosphate + H+ | cytosol | - | - | -
STPT1: Phosphoserine:homoserine phosphotransferase | L-Homoserine + O-Phospho-L-serine => O-Phospho-L-homoserine + L-Serine | cytosol | - | - | -
PRATPP_1: Phosphoribosyl-ATP pyrophosphatase | H2O + 1-(5-Phosphoribosyl)-ATP => Diphosphate + 1-(5-Phosphoribosyl)-AMP | cytosol | - | - | -